Carbon fixation in photosynthetic organisms in Shigella flexneri 5 str. 8401
Subsystem of Shigella flexneri 5 str. 8401_GCF_000013585.1.seed (wupeng1998/PEAR), a genome-scale metabolic model of Shigella flexneri 5 str. 8401. It holds 4 reactions and 5 genes.
The model file names no subsystems; reactions are grouped by the subsystem or pathway that their identifiers have in BiGG, VMH, KEGG or MetaCyc, so a group may be only a fragment of its pathway.

- ATP + D-Ribulose5-phosphate => ADP + H+ + D-Ribulose 1,5-bisphosphate in the cytosol. ATP:D-ribulose-5-phosphate 1-phosphotransferase (EC 2.7.1.19), encoded by WP_001274680.1.
- Sedoheptulose 1,7-bisphosphate <=> Glycerone-phosphate + D-Erythrose4-phosphate in the cytosol. Sedoheptulose 1,7-bisphosphate D-glyceraldehyde-3-phosphate-lyase (EC 4.1.2.-, 4.1.2.13), encoded by WP_000129574.1 or WP_000034372.1.
- D-fructose-6-phosphate + Glyceraldehyde3-phosphate <=> D-Xylulose5-phosphate + D-Erythrose4-phosphate in the cytosol. D-Fructose 6-phosphate:D-glyceraldehyde-3-phosphate glycolaldehyde transferase (EC 2.2.1.1), encoded by WP_000087274.1 or WP_000098613.1.
- 6-O-phosphonato-beta-D-fructofuranose + Phosphate => H2O + Acetylphosphate + D-Erythrose4-phosphate in the cytosol. D-fructose-6-phosphate D-erythrose-4-phosphate-lyase (adding phosphate, acetyl-phosphate-forming) (EC 4.1.2.22), no gene assigned.

Genes: WP_001274680.1, WP_000129574.1, WP_000034372.1, WP_000087274.1, WP_000098613.1